A KEGG organism pathway
Organism: Streptomyces sp. N50 (Prokaryotes > Bacteria > Actinomycetota > Streptomyces)
The steps and any description are KEGG's general ones. This genome's genes are matched to them by orthology.
Only part of this genome's gene assignments is listed here.

[Genes]
* R2B38_46440: epoxide hydrolase [K21159]

Name of this pathway: Biosynthesis of enediyne antibiotics - Streptomyces sp. N50
KEGG pathway strk01059
Class: Metabolism > Metabolism of terpenoids and polyketides
